One subsystem of 1408268.58 (emmamglass/PATHGENN), a genome-scale metabolic model of Corynebacterium ulcerans FRC58: 6 reactions and 10 genes.
The model file names no subsystems; reactions are grouped by the subsystem or pathway that their identifiers have in BiGG, VMH, KEGG or MetaCyc, so a group may be only a fragment of its pathway.
Identifiers like cul:CULC22_02065 are KEGG genes, often of other species, which seem to stand in for this genome's matching genes.

- Propionate + ATP ⇌ ADP + Propionyl phosphate in the cytosol. ATP:propanoate phosphotransferase (EC 2.7.2.1, 2.7.2.15), encoded by cul:CULC22_02065.
- Phosphate + Propionyl-CoA ⇌ Propionyl phosphate + CoA in the cytosol. PTAALT-RXN (EC 2.3.1.-, 2.3.1.222, 2.3.1.8), encoded by cul:CULC22_02066.
- Pyruvate + Malonyl-CoA ⇌ Acetyl-CoA + Oxaloacetate in the cytosol. Malonyl-Coa:Pyruvate Carboxytransferase (EC 2.1.3.1), encoded by cul:CULC22_00621 or cpl:Cp3995_0580 or cul:CULC22_00619 or cul:CULC22_00620.
- Pyruvate + D-methylmalonyl-CoA ⇌ Oxaloacetate + Propionyl-CoA in the cytosol. (S)-2-Methyl-3-oxopropanoyl-CoA:pyruvate carboxyltransferase (EC 2.1.3.1), encoded by cul:CULC22_00619.
- CoA + 2-Oxobutyrate ⇌ Formate + Propionyl-CoA in the cytosol. 2-Oxobutanoate formate lyase (EC 2.3.1.-, 2.3.1.54), encoded by cul:CULC22_00299 or cul:CULC22_00298.
- 2-Hydroxybutyrate + NAD ⇌ NADH + H+ + 2-Oxobutyrate in the cytosol. 2-Hydroxybutyrate:NAD+ oxidoreductase (EC 1.1.1.27), encoded by cuc:CULC809_02073 or cue:CULC0102_0393.

Genes: cul:CULC22_02066, cul:CULC22_00299, cul:CULC22_00298, cul:CULC22_02065, cul:CULC22_00621, cpl:Cp3995_0580, cul:CULC22_00619, cul:CULC22_00620, cuc:CULC809_02073, cue:CULC0102_0393

Subsystem: Propanoate metabolism